MegaModel for ASV00196;seqs=148906;samples=129 from 1 members (ModelSEED/MicrobiomeNotebooks): genome-scale metabolic model of Holdemanella biformis DSM 3989
File ASV00196;seqs=148906;samples=129.xml in the GitHub repository ModelSEED/MicrobiomeNotebooks.

The model has 849 reactions, 841 metabolites and 617 genes. Metabolites by compartment: cytosol 736, extracellular space 105.
The model file names no subsystems; reactions are grouped by the subsystem or pathway that their identifiers have in BiGG, VMH, KEGG or MetaCyc, so a group may be only a fragment of its pathway.

Subsystems (reactions, genes):
- Exchange/demand reaction: 114, 113
- Glycerophospholipid metabolism: 104, 9
- Transport, extracellular: 62, 44
- Nucleotide Salvage Pathway: 50, 27
- Transport: 45, 73
- Cofactor and Prosthetic Group Biosynthesis: 44, 46
- Alternate Carbon Metabolism: 31, 35
- Fatty acid synthesis: 28, 3
- Cell wall biosynthesis: 28, 9
- Cell Envelope Biosynthesis: 26, 21
- Glycolysis / Gluconeogenesis: 19, 20
- Purine and Pyrimidine Biosynthesis: 19, 25
- Membrane Lipid Metabolism: 15, 3
- Peptide metabolism: 15, 5
- Tyrosine, Tryptophan, and Phenylalanine Metabolism: 13, 18
- Reactions with no subsystem: 12, 14
- Histidine metabolism: 12, 13
- Nucleotide interconversion: 10, 6
- Bile acid metabolism: 10, 2
- Pentose phosphate pathway: 10, 17
- Arginine and proline metabolism: 9, 14
- Pyruvate metabolism: 8, 17
- Butanoate metabolism: 7, 3
- Methionine Metabolism: 7, 9
- Alanine and Aspartate Metabolism: 7, 12
- Threonine and Lysine Metabolism: 7, 6
- Folate Metabolism: 7, 6
- Methionine and cysteine metabolism: 5, 5
- NAD Metabolism: 5, 6
- Terpenoid backbone biosynthesis: 5, 3
- Glutamate metabolism: 5, 8
- Valine, leucine, and isoleucine metabolism: 4, 2
- Citric Acid Cycle: 4, 3
- Glycine, serine, alanine, and threonine metabolism: 4, 7
- Glyoxylate and dicarboxylate metabolism: 4, 4
- Peptidoglycan Metabolism: 4, 3
- Glutathione metabolism: 3, 1
- Galactose metabolism: 3, 3
- Pentose and glucuronate interconversions: 3, 2
- Nucleotide Metabolism: 3, 3
- Cofactor biosynthesis: Thiamine (B1): 3, 3
- Cysteine Metabolism: 3, 6
- Oxidative Phosphorylation: 3, 3
- Drug metabolism: 3, 2
- Anaplerotic Reactions: 3, 3
- Purine catabolism: 2, 3
- Methane metabolism: 2, 2
- Thiamine metabolism: 2, 2
- Respiration: 2, 15
- Pyrimidine catabolism: 2, 2
- Riboflavin metabolism: 2, 2
- Teichoic acid biosynthesis: 2, 2
- Purine synthesis: 2, 2
- Starch and sucrose metabolism: 2, 2
- Valine, leucine and isoleucine degradation: 2, 3
- Amino acids and related molecules: 2, 2
- Lipopolysaccharide biosynthesis: 2, 3
- Aminosugar metabolism: 2, 1
- Lysine metabolism: 1, 1
- Energy Production and Conversion: 1, 1
- beta-Alanine metabolism: 1, 1
- Lipids: 1, 1
- Stickland Reaction: 1, 1
- Purine metabolism: 1, 1
- ATP-driven transport: 1, 0
- Transport, Inner Membrane: 1, 7
- Fatty Acid Degradation: 1, 1
- Fatty acid activation: 1, 1
- Fructose and mannose metabolism: 1, 1
- Cholesterol metabolism: 1, 1
- Heparan sulfate degradation: 1, 1
- Glycogen and sucrose metabolism: 1, 1
- Peptidoglycan biosynthesis: 1, 1
- Alternate Carbon and Nitrogen source, Dipeptide Metabolism: 1, 5
- Lipopolysaccharide Biosynthesis / Recycling: 1, 1
- Citrate cycle (TCA cycle): 1, 1
- Phenylalanine metabolism: 1, 6
- Tyrosine metabolism: 1, 1
- Nucleotides and nucleic acids: 1, 1
- Nicotinate and nicotinamide metabolism: 1, 1
- Vitamin B2 metabolism: 1, 2
- Pyrimidine synthesis: 1, 1
- Central Metabolism: 1, 1
- CoA Biosynthesis: 1, 1
- Glycine and Serine Metabolism: 1, 1
- COA SYNTHESIS: 1, 1
- Selenoamino acid metabolism: 1, 1
- Ubiquinone and other terpenoid-quinone biosynthesis: 1, 1
- Naphthalene degradation: 1, 1
- Cell wall: 1, 0
- Cofactor and Prosthetic Group Metabolism: 1, 1
- Sulfur metabolism: 1, 1
- Tryptophan metabolism: 1, 1
- Aminosugars metabolism: 1, 3
- Pyrimidine metabolism: 1, 1

Biomass reaction biomass525: 0.0078094 acyl carrier protein + 0.092476 Peptidoglycan polymer (n subunits) + 0.50006 L-alanine + 0.0078094 S-Adenosyl-L-methionine + 0.28827 L-arginine + 0.23468 L-asparagine + 0.23468 L-aspartate + 40.1701 ATP + 0.0078094 calcium(2+) + 0.0078094 Chloride + 0.0078094 Coenzyme A + 0.0078094 Co2+ + 0.12988 CTP + 0.0078094 Cu2+ + 0.08898 L-cysteine + 0.011747 dATP + 0.011747 dCTP + 0.011747 dGTP + DNA replication + 0.011747 dTTP + 0.0078094 Flavin adenine dinucleotide oxidized + 0.0078094 Fe2+ + 0.0078094 Fe3+ + 0.25601 L-glutamine + 0.25601 L-glutamate + 0.5958 Glycine + 0.001806 glycerol teichoic acid (n=45), linked, unsubstituted + 0.001806 glycerol teichoic acid (n=45), linked, D-ala substituted + 0.001806 glycerol teichoic acid (n=45), linked, glucose substituted + 0.2091 GTP + 34.7965 Water + 0.092623 L-histidine + 0.28255 L-isoleucine + 0.0078094 potassium + 0.43866 L-leucine + 0.33355 L-lysine + 0.14934 L-methionine + 0.0078094 magnesium + 0.0078094 Mn2+ + 0.0078094 Nicotinamide adenine dinucleotide + 0.0078094 Nicotinamide adenine dinucleotide phosphate + 0.18056 L-phenylalanine + 0.21543 L-proline + Protein biosynthesis + 0.0078094 Pyridoxal 5-phosphate + 0.0078094 Riboflavin + RNA transcription + 0.2097 L-serine + 0.0078094 sulfate + 0.001885 minor teichoic acid (acetylgalactosamine glucose phosphate, n=30) + 0.24665 L-threonine + 0.055157 L-tryptophan + 0.13425 L-tyrosine + 0.092476 Undecaprenyl diphosphate + 0.14027 UTP + 0.4116 L-valine + 0.0078094 Zinc => 0.092476 Peptidoglycan polymer (n-1 subunits) + 40 ADP + 0.0078094 apoprotein + Produced biomass + 40 proton + 39.9922 hydrogenphosphate + 0.6024 Diphosphate